Pathway: Metabolic pathways - Bacillus cereus B4264 (part 7 of 8)
KEGG pathway bcb01100
Organism: Bacillus cereus B4264 (Prokaryotes > Bacteria > Bacilli > Bacillus)
Genes are placed on KEGG's reference pathway by orthology. The organism may not use every step.

## Further reactions
  UMP <=> Uridine. dTTP + Uridine <=> dTDP + UMP (R02097). Catalysed by uridine kinase: BCB4264_A2521, BCB4264_A3008, BCB4264_A3064, udk.
  UMP <=> Uridine. dCTP + Uridine <=> dCDP + UMP (R02327). Catalysed by uridine kinase: BCB4264_A2521, BCB4264_A3008, BCB4264_A3064, udk.
  UMP <=> Uridine. dUTP + Uridine <=> dUDP + UMP (R02332). Catalysed by uridine kinase: BCB4264_A2521, BCB4264_A3008, BCB4264_A3064, udk.
  Thiamin diphosphate <=> Thiamin monophosphate. Thiamin diphosphate + H2O <=> Thiamin monophosphate + Orthophosphate (R00615, EC 3.6.1.-). Catalysed by ribosome biogenesis GTPase / thiamine phosphate phosphatase: rsgA, BCB4264_A3960.
  Thiamin diphosphate <=> Thiamin triphosphate. Thiamin diphosphate + ADP <=> Thiamin triphosphate + AMP (R11319, EC 2.7.4.3). Catalysed by adenylate kinase: adk.
  1-Phosphatidyl-D-myo-inositol <=> Inositol 1-phosphate. 1-Phosphatidyl-D-myo-inositol + H2O <=> Inositol 1-phosphate + 1,2-Diacyl-sn-glycerol (R03332, EC 3.1.4.3, 4.6.1.13). Catalysed by phospholipase C: plC (BCB4264_A0707); 1-phosphatidylinositol phosphodiesterase: BCB4264_A3860.
  Inositol 1-phosphate <=> myo-Inositol. Inositol 1-phosphate + H2O <=> myo-Inositol + Orthophosphate (R01185, EC 3.1.3.25). Catalysed by myo-inositol-1(or 4)-monophosphatase: BCB4264_A4061.
  Links Menaquinol and Menaquinone. 2 Menaquinol + Oxygen + n H+ <=> 2 Menaquinone + 2 H2O + n H+ (R09492, EC 7.1.1.5). Catalysed by cytochrome aa3-600 menaquinol oxidase subunit II: qoxA (BCB4264_A0737); cytochrome aa3-600 menaquinol oxidase subunit I: qoxB (BCB4264_A0736); cytochrome aa3-600 menaquinol oxidase subunit III: qoxC (BCB4264_A0735); cytochrome aa3-600 menaquinol oxidase subunit IV: qoxD (BCB4264_A0734).
  Menaquinone <=> Menaquinol. Menaquinone + H+ + NADH <=> Menaquinol + NAD+ (R02964, EC 1.6.5.2). Catalysed by NAD(P)H dehydrogenase (quinone): BCB4264_A3310, BCB4264_A5101.
  2-Polyprenyl-6-methoxy-1,4-benzoquinone <=> 2-Polyprenyl-3-methyl-6-methoxy-1,4-benzoquinone. 2-Polyprenyl-6-methoxy-1,4-benzoquinone + S-Adenosyl-L-methionine <=> 2-Polyprenyl-3-methyl-6-methoxy-1,4-benzoquinone + S-Adenosyl-L-homocysteine (R08774). Catalysed by demethylmenaquinone methyltransferase / 2-methoxy-6-polyprenyl-1,4-benzoquinol methylase: menG.
  Links Ubiquinol and Ubiquinone. 2 Ubiquinol + Oxygen + 4 H+ <=> 2 Ubiquinone + 2 H2O + 4 H+ (R11325, EC 7.1.1.7). Catalysed by cytochrome bd ubiquinol oxidase subunit I: cydA1 (BCB4264_A1943), cydA2 (BCB4264_A4920), cydA3 (BCB4264_A5344); cytochrome bd ubiquinol oxidase subunit II: cydB1 (BCB4264_A1944), BCB4264_A4082, cydB2 (BCB4264_A4921), BCB4264_A5345.
  L-Homocysteine <=> Hydrogen sulfide. L-Homocysteine + H2O <=> Hydrogen sulfide + Ammonia + 2-Oxobutanoate (R01283, EC 4.4.1.2). Catalysed by cystathionine gamma-lyase / homocysteine desulfhydrase: BCB4264_A4491.
  meso-2,6-Diaminoheptanedioate <=> UDP-N-acetylmuramoyl-L-alanyl-gamma-D-glutamyl-meso-2,6-diaminopimelate. ATP + UDP-N-acetylmuramoyl-L-alanyl-D-glutamate + meso-2,6-Diaminoheptanedioate <=> ADP + Orthophosphate + UDP-N-acetylmuramoyl-L-alanyl-gamma-D-glutamyl-meso-2,6-diaminopimelate (R02788, EC 6.3.2.13). Catalysed by UDP-N-acetylmuramoyl-L-alanyl-D-glutamate--2,6-diaminopimelate ligase: murE (BCB4264_A4015).
  UDP-N-acetylmuramoyl-L-alanyl-gamma-D-glutamyl-meso-2,6-diaminopimelate <=> UDP-N-acetylmuramoyl-L-alanyl-D-glutamyl-6-carboxy-L-lysyl-D-alanyl-D-alanine. ATP + UDP-N-acetylmuramoyl-L-alanyl-gamma-D-glutamyl-meso-2,6-diaminopimelate + D-Alanyl-D-alanine <=> ADP + Orthophosphate + UDP-N-acetylmuramoyl-L-alanyl-D-glutamyl-6-carboxy-L-lysyl-D-alanyl-D-alanine (R04617, EC 6.3.2.10). Catalysed by UDP-N-acetylmuramoyl-tripeptide--D-alanyl-D-alanine ligase: murF (BCB4264_A0261).
  UDP-N-acetylmuramoyl-L-alanyl-D-glutamyl-6-carboxy-L-lysyl-D-alanyl-D-alanine <=> Undecaprenyl-diphospho-N-acetylmuramoyl-L-alanyl-D-glutamyl-meso-2,6-diaminopimeloyl-D-alanyl-D-alanine. UDP-N-acetylmuramoyl-L-alanyl-D-glutamyl-6-carboxy-L-lysyl-D-alanyl-D-alanine + di-trans,poly-cis-Undecaprenyl phosphate <=> UMP + Undecaprenyl-diphospho-N-acetylmuramoyl-L-alanyl-D-glutamyl-meso-2,6-diaminopimeloyl-D-alanyl-D-alanine (R05630, EC 2.7.8.13). Catalysed by phospho-N-acetylmuramoyl-pentapeptide-transferase: mraY (BCB4264_A4014).
  Undecaprenyl-diphospho-N-acetylmuramoyl-L-alanyl-D-glutamyl-meso-2,6-diaminopimeloyl-D-alanyl-D-alanine <=> Undecaprenyl-diphospho-N-acetylmuramoyl-(N-acetylglucosamine)-L-alanyl-D-glutamyl-meso-2,6-diaminopimeloyl-D-alanyl-D-alanine. Undecaprenyl-diphospho-N-acetylmuramoyl-L-alanyl-D-glutamyl-meso-2,6-diaminopimeloyl-D-alanyl-D-alanine + UDP-N-acetyl-alpha-D-glucosamine <=> Undecaprenyl-diphospho-N-acetylmuramoyl-(N-acetylglucosamine)-L-alanyl-D-glutamyl-meso-2,6-diaminopimeloyl-D-alanyl-D-alanine + UDP (R05032, EC 2.4.1.227). Catalysed by UDP-N-acetylglucosamine--N-acetylmuramyl-(pentapeptide) pyrophosphoryl-undecaprenol N-acetylglucosamine transferase: murG (BCB4264_A3848), murG1 (BCB4264_A4011), murG2 (BCB4264_A4365).
  Sucrose <=> D-Glucose + D-Fructose. Sucrose + H2O <=> D-Fructose + D-Glucose (R00801, EC 3.2.1.10, 3.2.1.20, 3.2.1.26). Catalysed by oligo-1,6-glucosidase: malL; alpha-glucosidase: BCB4264_A0427; beta-fructofuranosidase: scrB (BCB4264_A0809).
  alpha,alpha'-Trehalose 6-phosphate <=> D-Glucose. H2O + alpha,alpha'-Trehalose 6-phosphate <=> D-Glucose + D-Glucose 6-phosphate (R00837, EC 3.2.1.93). Catalysed by trehalose-6-phosphate hydrolase: treC (BCB4264_A0668).
  Cellulose <=> Cellodextrin. Cellulose + H2O <=> Cellulose + Cellodextrin (R11307, EC 3.2.1.4). Catalysed by endoglucanase: BCB4264_A3539.
  Cellodextrin <=> Cellobiose (R11308, EC 3.2.1.4). Catalysed by endoglucanase: BCB4264_A3539.
  D-Glucuronolactone <=> D-Glucarate. D-Glucuronolactone + NAD+ + 2 H2O <=> D-Glucarate + NADH + H+ (R02957, EC 1.2.1.3). Catalysed by aldehyde dehydrogenase (NAD+): BCB4264_A1336, BCB4264_A2843, dhaS.
  O-Succinyl-L-homoserine <=> 2-Oxobutanoate. O-Succinyl-L-homoserine + H2O <=> 2-Oxobutanoate + Succinate + Ammonia (R00999, EC 2.5.1.48). Catalysed by cystathionine gamma-synthase: metI.
  O-Succinyl-L-homoserine <=> L-Homocysteine. O-Succinyl-L-homoserine + Hydrogen sulfide <=> L-Homocysteine + Succinate (R01288, EC 2.5.1.48). Catalysed by cystathionine gamma-synthase: metI.
  Indole-3-acetaldehyde <=> Indole-3-acetate. Indole-3-acetaldehyde + NAD+ + H2O <=> Indole-3-acetate + NADH + H+ (R02678, EC 1.2.1.3). Catalysed by aldehyde dehydrogenase (NAD+): BCB4264_A1336, BCB4264_A2843, dhaS.
  L-Tryptophan <=> Indolepyruvate. L-Tryptophan + H2O + Oxygen <=> Indolepyruvate + Ammonia + Hydrogen peroxide (R00677, EC 1.4.3.2). Catalysed by L-amino-acid oxidase: BCB4264_A1928, BCB4264_A2020.
  (Indol-3-yl)acetamide <=> Indole-3-acetate. (Indol-3-yl)acetamide + H2O <=> Indole-3-acetate + Ammonia (R03096, EC 3.5.1.4). Catalysed by amidase: BCB4264_A1925, BCB4264_A2061, BCB4264_A2569.
  L-Formylkynurenine <=> Formylanthranilate. L-Formylkynurenine + H2O <=> Formylanthranilate + L-Alanine (R03936, EC 3.7.1.3). Catalysed by kynureninase: kynU.
  Formylanthranilate <=> Anthranilate. Formylanthranilate + H2O <=> Formate + Anthranilate (R00988, EC 3.5.1.9). Catalysed by arylformamidase: kynB.
  Anthranilate <=> L-Kynurenine. L-Kynurenine + H2O <=> Anthranilate + L-Alanine (R00987, EC 3.7.1.3). Catalysed by kynureninase: kynU.
  3-Hydroxyanthranilate <=> Cinnavalininate. 2 3-Hydroxyanthranilate + 4 Oxygen <=> Cinnavalininate + 2 Superoxide + 2 Hydrogen peroxide + 2 H+ (R02670, EC 1.11.1.6). Catalysed by catalase: BCB4264_A0899, katB (BCB4264_A1209), BCB4264_A3026.
  Nicotinate D-ribonucleotide <=> Nicotinate. Nicotinate D-ribonucleotide + Diphosphate + ADP + Orthophosphate <=> Nicotinate + 5-Phospho-alpha-D-ribose 1-diphosphate + ATP + H2O + H+ (R01724, EC 6.3.4.21). Catalysed by nicotinate phosphoribosyltransferase: BCB4264_A0635, BCB4264_A4800.
  Nicotinate D-ribonucleotide <=> Nicotinate D-ribonucleoside. Nicotinate D-ribonucleotide + H2O <=> Nicotinate D-ribonucleoside + Orthophosphate (R03346, EC 3.1.3.5). Catalysed by 5'-nucleotidase: BCB4264_A4210; 5'-nucleotidase / UDP-sugar diphosphatase: BCB4264_A3149.
  Nicotinate D-ribonucleoside <=> Nicotinate. Nicotinate D-ribonucleoside + Orthophosphate <=> Nicotinate + alpha-D-Ribose 1-phosphate + H+ (R02295, EC 2.4.2.1). Catalysed by purine-nucleoside phosphorylase: BCB4264_A4196; purine-nucleoside phosphorylase: deoD.
  NAD+ <=> NADP+. ATP + NAD+ <=> ADP + NADP+ (R00104, EC 2.7.1.23). Catalysed by NAD+ kinase: BCB4264_A1254, BCB4264_A4751.
  NAD+ <=> Nicotinamide. NAD+ + Histone N6-acetyl-L-lysine + H2O <=> Nicotinamide + Histone-L-lysine + O-Acetyl-ADP-ribose + H+ (R10633, EC 2.3.1.286). Catalysed by NAD-dependent protein deacetylase/lipoamidase: BCB4264_A3082.
  NAD+ <=> Nicotinamide. NAD+ + Protein N6-acetyl-L-lysine + H2O <=> Nicotinamide + Protein lysine + O-Acetyl-ADP-ribose + H+ (R10634, EC 2.3.1.286). Catalysed by NAD-dependent protein deacetylase/lipoamidase: BCB4264_A3082.
  dGDP <=> dGTP. dGTP + Pyruvate <=> dGDP + Phosphoenolpyruvate (R01858, EC 2.7.1.40). Catalysed by pyruvate kinase: pykA1, pyk.
  dGDP <=> dGMP. ATP + dGMP <=> ADP + dGDP (R02090, EC 2.7.4.8). Catalysed by guanylate kinase: BCB4264_A3970.
  dCDP <=> dCMP. ATP + dCMP <=> ADP + dCDP (R01665, EC 2.7.4.25). Catalysed by CMP/dCMP kinase: cmk.
  4-Methyl-2-oxopentanoate <=> L-Leucine. L-Leucine + H2O + NAD+ <=> 4-Methyl-2-oxopentanoate + Ammonia + NADH + H+ (R01088, EC 1.4.1.9). Catalysed by leucine dehydrogenase: BCB4264_A4275.
  Links Enzyme N6-(lipoyl)lysine + 4-Methyl-2-oxopentanoate and [Dihydrolipoyllysine-residue (2-methylpropanoyl)transferase] S-(3-methylbutanoyl)dihydrolipoyllysine. 4-Methyl-2-oxopentanoate + Enzyme N6-(lipoyl)lysine <=> [Dihydrolipoyllysine-residue (2-methylpropanoyl)transferase] S-(3-methylbutanoyl)dihydrolipoyllysine + CO2 (R01702, EC 1.2.4.4). Catalysed by 2-oxoisovalerate dehydrogenase E1 component subunit alpha: bfmbAa; 2-oxoisovalerate dehydrogenase E1 component subunit beta: bfmbAb.
  L-Alanine <=> Pyruvate. L-Alanine + NAD+ + H2O <=> Pyruvate + Ammonia + NADH + H+ (R00396, EC 1.4.1.1). Catalysed by alanine dehydrogenase: ald1 (BCB4264_A0630), ald2 (BCB4264_A4731).
  L-Alanine <=> D-Alanine (R00401, EC 5.1.1.1). Catalysed by alanine racemase: dal1 (BCB4264_A0267), dal2 (BCB4264_A2070).
  2,3-Dihydroxytoluene <=> 2-Hydroxy-6-keto-2,4-heptadienoate. 2,3-Dihydroxytoluene + Oxygen <=> 2-Hydroxy-6-keto-2,4-heptadienoate (R04089, EC 1.13.11.2). Catalysed by catechol 2,3-dioxygenase: BCB4264_A3639, BCB4264_A4479.
  Formate <=> CO2. Formate + NAD+ <=> H+ + CO2 + NADH (R00519, EC 1.17.1.9). Catalysed by formate dehydrogenase major subunit: BCB4264_A0627, BCB4264_A3681.
  Formate <=> Oxalate. Oxalate <=> Formate + CO2 (R00522, EC 4.1.1.2). Catalysed by oxalate decarboxylase: BCB4264_A1062.
  L-Citrulline <=> L-Arginine. L-Arginine + H2O <=> L-Citrulline + Ammonia (R00552, EC 3.5.3.6). Catalysed by arginine deiminase: arcA (BCB4264_A0420).
  N(omega)-Hydroxyarginine <=> Nitric oxide. 2 N(omega)-Hydroxyarginine + Reduced flavodoxin + 2 Oxygen <=> 2 L-Citrulline + 2 Nitric oxide + Oxidized flavodoxin + 2 H2O (R11713, EC 1.14.14.47). Catalysed by nitric-oxide synthase, bacterial: BCB4264_A5570.
  4-Guanidinobutanamide <=> 4-Guanidinobutanoate. 4-Guanidinobutanamide + H2O <=> 4-Guanidinobutanoate + Ammonia (R03180, EC 3.5.1.4). Catalysed by amidase: BCB4264_A1925, BCB4264_A2061, BCB4264_A2569.
  L-Arginine <=> D-Arginine (R00567, EC 5.1.1.10). Catalysed by amino-acid racemase: BCB4264_A2205, BCB4264_A4865.
  D-Arginine <=> 5-Guanidino-2-oxopentanoate. D-Arginine + 2-Oxo acid <=> 5-Guanidino-2-oxopentanoate + D-Amino acid (R02924, EC 2.6.1.21). Catalysed by D-alanine transaminase: dat1, dat2.
  L-Arginine <=> N(omega)-Hydroxyarginine. 2 L-Arginine + 2 Reduced flavodoxin + 2 Oxygen <=> 2 N(omega)-Hydroxyarginine + 2 Oxidized flavodoxin + 2 H2O (R11712, EC 1.14.14.47). Catalysed by nitric-oxide synthase, bacterial: BCB4264_A5570.
  L-Citrulline <=> L-Arginine. 2 L-Arginine + 3 Reduced flavodoxin + 4 Oxygen <=> 2 L-Citrulline + 2 Nitric oxide + 3 Oxidized flavodoxin + 4 H2O (R11711, EC 1.14.14.47). Catalysed by nitric-oxide synthase, bacterial: BCB4264_A5570.
  Indole <=> L-Tryptophan. L-Serine + Indole <=> L-Tryptophan + H2O (R00674, EC 4.2.1.20). Catalysed by tryptophan synthase alpha chain: trpA; tryptophan synthase beta chain: trpB.
  Pyridoxamine phosphate <=> Pyridoxamine. ATP + Pyridoxamine <=> ADP + Pyridoxamine phosphate (R02493, EC 2.7.1.35). Catalysed by pyridoxine kinase: thiD2.
  D-Glucono-1,5-lactone <=> beta-D-Glucose. beta-D-Glucose + NAD+ <=> D-Glucono-1,5-lactone + NADH + H+ (R01520, EC 1.1.1.47). Catalysed by glucose 1-dehydrogenase: gdH (BCB4264_A4828).
  D-Glucono-1,5-lactone <=> beta-D-Glucose. beta-D-Glucose + NADP+ <=> D-Glucono-1,5-lactone + NADPH + H+ (R01521, EC 1.1.1.47). Catalysed by glucose 1-dehydrogenase: gdH.
  D-Gluconic acid <=> 6-Phospho-D-gluconate. ATP + D-Gluconic acid <=> ADP + 6-Phospho-D-gluconate (R01737, EC 2.7.1.12). Catalysed by gluconokinase: gntK1 (BCB4264_A2253), gntK2 (BCB4264_A3384).
  O-Phospho-L-serine <=> L-Cysteine. O-Phospho-L-serine + Hydrogen sulfide <=> L-Cysteine + Orthophosphate (R07274, EC 2.5.1.47). Catalysed by cysteine synthase: cysK1, cysK2.
  Thiamine <=> 5-(2-Hydroxyethyl)-4-methylthiazole + 4-Amino-5-hydroxymethyl-2-methylpyrimidine. Thiamine + H2O <=> 4-Amino-5-hydroxymethyl-2-methylpyrimidine + 5-(2-Hydroxyethyl)-4-methylthiazole + H+ (R02133, EC 3.5.99.2). Catalysed by thiaminase (transcriptional activator TenA): BCB4264_A0782, tenA (BCB4264_A2584).
  N-Formyl-4-amino-5-aminomethyl-2-methylpyrimidine <=> 4-Amino-5-aminomethyl-2-methylpyrimidine. N-Formyl-4-amino-5-aminomethyl-2-methylpyrimidine + H2O <=> 4-Amino-5-aminomethyl-2-methylpyrimidine + Formate (R11313, EC 3.5.1.-). Catalysed by formylaminopyrimidine deformylase: BCB4264_A0497.
  4-Amino-5-aminomethyl-2-methylpyrimidine <=> 4-Amino-5-hydroxymethyl-2-methylpyrimidine. 4-Amino-5-aminomethyl-2-methylpyrimidine + H2O <=> 4-Amino-5-hydroxymethyl-2-methylpyrimidine + Ammonia (R09993, EC 3.5.99.2). Catalysed by thiaminase (transcriptional activator TenA): BCB4264_A0782, tenA.
  Tryptamine <=> Indole-3-acetaldehyde. Tryptamine + H2O + Oxygen <=> Indole-3-acetaldehyde + Ammonia + Hydrogen peroxide (R02173, EC 1.4.3.4). Catalysed by monoamine oxidase: BCB4264_A1928, BCB4264_A2020.
  Thymine <=> Thymidine. Thymidine + Orthophosphate <=> Thymine + 2-Deoxy-D-ribose 1-phosphate (R01570, EC 2.4.2.2). Catalysed by pyrimidine-nucleoside phosphorylase: pyn1, pyn2.
  Thymidine <=> dTMP. ATP + Thymidine <=> ADP + dTMP (R01567, EC 2.7.1.21). Catalysed by thymidine kinase: tdk (BCB4264_A5453).
  dTTP <=> dTMP. dTTP + H2O <=> dTMP + Diphosphate (R11323, EC 3.6.1.-). Catalysed by nucleoside triphosphate pyrophosphatase: maF.
  Thymidine <=> dTMP. dTMP + H2O <=> Thymidine + Orthophosphate (R01569, EC 3.1.3.5). Catalysed by 5'-nucleotidase: BCB4264_A4210; 5'-nucleotidase / UDP-sugar diphosphatase: BCB4264_A3149.
  7,8-Diaminononanoate <=> 8-Amino-7-(carboxyamino)nonanoate. 7,8-Diaminononanoate + CO2 <=> 8-Amino-7-(carboxyamino)nonanoate (R12933, EC 6.3.3.3). Catalysed by dethiobiotin synthetase: bioD.
  3-Hydroxypimeloyl-CoA <=> 3-Oxopimeloyl-CoA. 3-Hydroxypimeloyl-CoA + NAD+ <=> 3-Oxopimeloyl-CoA + NADH + H+ (R05305, EC 1.1.1.35). Catalysed by 3-hydroxyacyl-CoA dehydrogenase: BCB4264_A5150.
  3-Oxopimeloyl-CoA <=> Glutaryl-CoA. 3-Oxopimeloyl-CoA + CoA <=> Glutaryl-CoA + Acetyl-CoA (R05586, EC 2.3.1.16). Catalysed by acetyl-CoA acyltransferase: BCB4264_A5149.
  Biotin <=> Biotinyl-5'-AMP. ATP + Biotin <=> Diphosphate + Biotinyl-5'-AMP (R01074, EC 6.3.4.15). Catalysed by BirA family transcriptional regulator, biotin operon repressor / biotin---[acetyl-CoA-carboxylase] ligase: birA (BCB4264_A1593).
  Biotinyl-5'-AMP <=> Holo-[carboxylase]. Biotinyl-5'-AMP + Apo-[carboxylase] <=> AMP + Holo-[carboxylase] (R05145, EC 6.3.4.15). Catalysed by BirA family transcriptional regulator, biotin operon repressor / biotin---[acetyl-CoA-carboxylase] ligase: birA.
  HCO3- <=> CO2. HCO3- + H+ <=> CO2 + H2O (R10092, EC 4.2.1.1). Catalysed by carbonic anhydrase: BCB4264_A4919.
  Starch <=> Dextrin. Starch <=> Dextrin + Maltose (R02112, EC 3.2.1.1, 3.2.1.133). Catalysed by alpha-amylase: amyS (BCB4264_A3487); cyclomaltodextrinase / maltogenic alpha-amylase / neopullulanase: BCB4264_A4120.
  Cyclomaltodextrin <=> Maltodextrin. Cyclomaltodextrin + H2O <=> Maltodextrin (R03122, EC 3.2.1.54). Catalysed by cyclomaltodextrinase / maltogenic alpha-amylase / neopullulanase: BCB4264_A4120.
  Maltodextrin <=> Maltose. Maltodextrin + H2O <=> Maltose (R11262, EC 3.2.1.1, 3.2.1.133). Catalysed by alpha-amylase: amyS; cyclomaltodextrinase / maltogenic alpha-amylase / neopullulanase: BCB4264_A4120.
  Maltose <=> D-Glucose. Maltose + H2O <=> 2 D-Glucose (R00028, EC 3.2.1.20). Catalysed by alpha-glucosidase: BCB4264_A0427.
  S-Adenosyl-L-homocysteine <=> S-Inosyl-L-homocysteine. S-Adenosyl-L-homocysteine + H2O <=> S-Inosyl-L-homocysteine + Ammonia (R00193, EC 3.5.4.28). Catalysed by 5-methylthioadenosine/S-adenosylhomocysteine deaminase: BCB4264_A1866.
  Tetrahydrobiopterin <=> 4a-Hydroxytetrahydrobiopterin. L-Phenylalanine + Tetrahydrobiopterin + Oxygen <=> L-Tyrosine + 4a-Hydroxytetrahydrobiopterin (R07211, EC 1.14.16.1). Catalysed by phenylalanine-4-hydroxylase: BCB4264_A4477.
  4a-Hydroxytetrahydrobiopterin <=> Dihydrobiopterin. 4a-Hydroxytetrahydrobiopterin <=> Dihydrobiopterin + H2O (R04734, EC 4.2.1.96). Catalysed by 4a-hydroxytetrahydrobiopterin dehydratase: BCB4264_A4478.
  Tetrahydrobiopterin <=> 7,8-Dihydrobiopterin. Tetrahydrobiopterin + NADP+ <=> 7,8-Dihydrobiopterin + NADPH + H+ (R11765, EC 1.5.1.3). Catalysed by dihydrofolate reductase: dfrA.
  Tyramine <=> 4-Hydroxyphenylacetaldehyde. Tyramine + H2O + Oxygen <=> 4-Hydroxyphenylacetaldehyde + Ammonia + Hydrogen peroxide (R02382, EC 1.4.3.4). Catalysed by monoamine oxidase: BCB4264_A1928, BCB4264_A2020.
  N-Acylsphingosine <=> Sphingomyelin. Sphingomyelin + H2O <=> N-Acylsphingosine + Choline phosphate (R02541, EC 3.1.4.12). Catalysed by sphingomyelin phosphodiesterase: sph (BCB4264_A0708).
  Reduced FMN <=> FMN. Reduced FMN + NADP+ <=> FMN + NADPH + H+ (R05706, EC 1.5.1.38). Catalysed by FMN reductase (NADPH): BCB4264_A1682.
  S-(Hydroxymethyl)glutathione <=> S-Formylglutathione. S-(Hydroxymethyl)glutathione + NAD+ <=> S-Formylglutathione + NADH + H+ (R06983, EC 1.1.1.284). Catalysed by S-(hydroxymethyl)glutathione dehydrogenase / alcohol dehydrogenase: BCB4264_A3114.
  Molybdoenzyme molybdenum cofactor <=> Guanylyl molybdenum cofactor. Molybdoenzyme molybdenum cofactor + GTP <=> Guanylyl molybdenum cofactor + Diphosphate (R11581, EC 2.7.7.77). Catalysed by molybdenum cofactor guanylyltransferase: BCB4264_A4873.
  Dopamine <=> 3,4-Dihydroxyphenylacetaldehyde. Dopamine + H2O + Oxygen <=> 3,4-Dihydroxyphenylacetaldehyde + Ammonia + Hydrogen peroxide (R04300, EC 1.4.3.4). Catalysed by monoamine oxidase: BCB4264_A1928, BCB4264_A2020.
  3-Methoxytyramine <=> 3-Methoxy-4-hydroxyphenylacetaldehyde. 3-Methoxytyramine + H2O + Oxygen <=> 3-Methoxy-4-hydroxyphenylacetaldehyde + Hydrogen peroxide + Ammonia (R04890, EC 1.4.3.4). Catalysed by monoamine oxidase: BCB4264_A1928, BCB4264_A2020.
  5-Oxoproline <=> L-Glutamate. ATP + 5-Oxoproline + 2 H2O <=> ADP + Orthophosphate + L-Glutamate (R00251, EC 3.5.2.9). Catalysed by 5-oxoprolinase (ATP-hydrolysing) subunit A: BCB4264_A3086.
  Propanoate <=> Propanoyl-CoA. ATP + Propanoate + CoA <=> AMP + Diphosphate + Propanoyl-CoA (R00925, EC 6.2.1.1). Catalysed by acetyl-CoA synthetase: BCB4264_A2517, BCB4264_A4754, acsA.
  Propanoate <=> Propanoyl phosphate. ATP + Propanoate <=> ADP + Propanoyl phosphate (R01353, EC 2.7.2.1). Catalysed by acetate kinase: ackA.
  D-Tagatose 6-phosphate <=> D-Tagatose 1,6-bisphosphate. D-Tagatose 6-phosphate + ATP <=> D-Tagatose 1,6-bisphosphate + ADP (R03236, EC 2.7.1.11). Catalysed by 6-phosphofructokinase 1: pfkA.
  D-Tagatose 6-phosphate <=> D-Tagatose 1,6-bisphosphate. CTP + D-Tagatose 6-phosphate <=> CDP + D-Tagatose 1,6-bisphosphate (R03237, EC 2.7.1.11). Catalysed by 6-phosphofructokinase 1: pfkA.
  D-Tagatose 6-phosphate <=> D-Tagatose 1,6-bisphosphate. UTP + D-Tagatose 6-phosphate <=> UDP + D-Tagatose 1,6-bisphosphate (R03238, EC 2.7.1.11). Catalysed by 6-phosphofructokinase 1: pfkA.
  D-Tagatose 6-phosphate <=> D-Tagatose 1,6-bisphosphate. ITP + D-Tagatose 6-phosphate <=> IDP + D-Tagatose 1,6-bisphosphate (R03239, EC 2.7.1.11). Catalysed by 6-phosphofructokinase 1: pfkA.
  myo-Inositol 4-phosphate <=> myo-Inositol. myo-Inositol 4-phosphate + H2O <=> myo-Inositol + Orthophosphate (R01186, EC 3.1.3.25). Catalysed by myo-inositol-1(or 4)-monophosphatase: BCB4264_A4061.
  Agmatine <=> N-Carbamoylputrescine. Agmatine + H2O <=> N-Carbamoylputrescine + Ammonia (R01416, EC 3.5.3.12). Catalysed by agmatine deiminase: BCB4264_A2450, BCB4264_A3490, BCB4264_A3497.
  4-Aminobutyraldehyde <=> 4-Aminobutanoate. 4-Aminobutyraldehyde + NADP+ + H2O <=> 4-Aminobutanoate + NADPH + H+ (R01986, EC 1.2.1.3). Catalysed by aldehyde dehydrogenase (NAD+): BCB4264_A1336, BCB4264_A2843, dhaS.
  4-Aminobutyraldehyde <=> 4-Aminobutanoate. 4-Aminobutyraldehyde + NAD+ + H2O <=> 4-Aminobutanoate + NADH + H+ (R02549, EC 1.2.1.3). Catalysed by aldehyde dehydrogenase (NAD+): BCB4264_A1336, BCB4264_A2843, dhaS.
  Putrescine <=> N-Acetylputrescine. Acetyl-CoA + Putrescine <=> CoA + N-Acetylputrescine (R01154, EC 2.3.1.57). Catalysed by diamine N-acetyltransferase: BCB4264_A2024, BCB4264_A2697, speG (BCB4264_A5224).
  5-Hydroxy-N-formylkynurenine <=> 5-Hydroxykynurenine. 5-Hydroxy-N-formylkynurenine + H2O <=> 5-Hydroxykynurenine + Formate (R04911, EC 3.5.1.9). Catalysed by arylformamidase: kynB.
  L-Noradrenaline <=> 3,4-Dihydroxymandelaldehyde. L-Noradrenaline + H2O + Oxygen <=> 3,4-Dihydroxymandelaldehyde + Ammonia + Hydrogen peroxide (R02532, EC 1.4.3.4). Catalysed by monoamine oxidase: BCB4264_A1928, BCB4264_A2020.
  3,4-Dihydroxymandelaldehyde <=> L-Adrenaline. L-Adrenaline + H2O + Oxygen <=> 3,4-Dihydroxymandelaldehyde + Methylamine + Hydrogen peroxide (R02919, EC 1.4.3.4). Catalysed by monoamine oxidase: BCB4264_A1928, BCB4264_A2020.
  L-Metanephrine <=> 3-Methoxy-4-hydroxyphenylglycolaldehyde. L-Metanephrine + H2O + Oxygen <=> 3-Methoxy-4-hydroxyphenylglycolaldehyde + Hydrogen peroxide + Methylamine (R04894, EC 1.4.3.4). Catalysed by monoamine oxidase: BCB4264_A1928, BCB4264_A2020.
  3,4-Dihydroxymandelaldehyde <=> 3,4-Dihydroxyphenylethyleneglycol. 3,4-Dihydroxyphenylethyleneglycol + NAD+ <=> 3,4-Dihydroxymandelaldehyde + NADH + H+ (R04880, EC 1.1.1.1). Catalysed by alcohol dehydrogenase: BCB4264_A2561, BCB4264_A3507; S-(hydroxymethyl)glutathione dehydrogenase / alcohol dehydrogenase: BCB4264_A3114; acetaldehyde dehydrogenase / alcohol dehydrogenase: BCB4264_A4490; alcohol dehydrogenase, propanol-preferring: BCB4264_A2248.
  L-Normetanephrine <=> 3-Methoxy-4-hydroxyphenylglycolaldehyde. L-Normetanephrine + H2O + Oxygen <=> 3-Methoxy-4-hydroxyphenylglycolaldehyde + Ammonia + Hydrogen peroxide (R04893, EC 1.4.3.4). Catalysed by monoamine oxidase: BCB4264_A1928, BCB4264_A2020.
  L-Glutamate 5-semialdehyde <=> L-Glutamate. L-Glutamate 5-semialdehyde + NAD+ + H2O <=> L-Glutamate + NADH + H+ (R00245, EC 1.2.1.88). Catalysed by 1-pyrroline-5-carboxylate dehydrogenase: BCB4264_A0355.
  3'-Phosphoadenylyl sulfate <=> Adenylyl sulfate. 3'-Phosphoadenylyl sulfate + H2O <=> Adenylyl sulfate + Orthophosphate (R00508, EC 3.1.3.7). Catalysed by bifunctional oligoribonuclease and PAP phosphatase NrnA: BCB4264_A4717.
  Raffinose <=> Melibiose. Raffinose + H2O <=> Melibiose + D-Fructose (R02410, EC 3.2.1.26). Catalysed by beta-fructofuranosidase: scrB.
  Stachyose <=> D-Gal alpha 1->6D-Gal alpha 1->6D-Glucose. Stachyose + H2O <=> D-Gal alpha 1->6D-Gal alpha 1->6D-Glucose + D-Fructose (R03635, EC 3.2.1.26). Catalysed by beta-fructofuranosidase: scrB.
  sn-Glycerol 3-phosphate <=> Glycerone phosphate. sn-Glycerol 3-phosphate + NAD+ <=> Glycerone phosphate + NADH + H+ (R00842, EC 1.1.1.94). Catalysed by glycerol-3-phosphate dehydrogenase (NAD(P)+): gpsA (BCB4264_A1560).
  sn-Glycerol 3-phosphate <=> Glycerone phosphate. sn-Glycerol 3-phosphate + NADP+ <=> Glycerone phosphate + NADPH + H+ (R00844, EC 1.1.1.94). Catalysed by glycerol-3-phosphate dehydrogenase (NAD(P)+): gpsA.
  sn-Glycerol 3-phosphate <=> Glycerol. ATP + Glycerol <=> ADP + sn-Glycerol 3-phosphate (R00847, EC 2.7.1.30). Catalysed by glycerol kinase: glpK (BCB4264_A1066).
  sn-Glycerol 3-phosphate <=> Glycerone phosphate. sn-Glycerol 3-phosphate + FAD <=> Glycerone phosphate + FADH2 (R00848, EC 1.1.5.3). Catalysed by glycerol-3-phosphate dehydrogenase: glpD (BCB4264_A1067).
  sn-Glycerol 3-phosphate <=> 1-Acyl-sn-glycerol 3-phosphate. Acyl phosphate + sn-Glycerol 3-phosphate <=> 1-Acyl-sn-glycerol 3-phosphate + Orthophosphate (R12241, EC 2.3.1.275). Catalysed by acyl phosphate:glycerol-3-phosphate acyltransferase: BCB4264_A3712.
  1,2-Diacyl-sn-glycerol <=> Phosphatidate. ATP + 1,2-Diacyl-sn-glycerol <=> ADP + Phosphatidate (R02240, EC 2.7.1.107). Catalysed by diacylglycerol kinase (ATP): BCB4264_A0369.
  1,2-Diacyl-sn-glycerol <=> 3-D-Glucosyl-1,2-diacylglycerol. UDP-glucose + 1,2-Diacyl-sn-glycerol <=> UDP + 3-D-Glucosyl-1,2-diacylglycerol (R02689, EC 2.4.1.315). Catalysed by processive 1,2-diacylglycerol beta-glucosyltransferase: BCB4264_A0514.
  3-D-Glucosyl-1,2-diacylglycerol <=> Diglucosyldiacylglycerol. 3-D-Glucosyl-1,2-diacylglycerol + UDP-glucose <=> Diglucosyldiacylglycerol + UDP (R04377, EC 2.4.1.315). Catalysed by processive 1,2-diacylglycerol beta-glucosyltransferase: BCB4264_A0514.
  Diglucosyldiacylglycerol <=> Glycerophosphoglycoglycerolipid. Phosphatidylglycerol + Diglucosyldiacylglycerol <=> 1,2-Diacyl-sn-glycerol + Glycerophosphoglycoglycerolipid (R05081, EC 2.7.8.20). Catalysed by lipoteichoic acid synthase: BCB4264_A1470, BCB4264_A2951, BCB4264_A3864, BCB4264_A5353.
  alpha-Kojibiosyldiacylglycerol <=> Glycerophosphoglycoglycerolipid. Phosphatidylglycerol + alpha-Kojibiosyldiacylglycerol <=> 1,2-Diacyl-sn-glycerol + Glycerophosphoglycoglycerolipid (R10849, EC 2.7.8.20). Catalysed by lipoteichoic acid synthase: BCB4264_A1470, BCB4264_A2951, BCB4264_A3864, BCB4264_A5353.
  N-Acetyl-D-glucosamine 6-phosphate <=> D-Glucosamine 6-phosphate. N-Acetyl-D-glucosamine 6-phosphate + H2O <=> D-Glucosamine 6-phosphate + Acetate (R02059, EC 3.5.1.25). Catalysed by N-acetylglucosamine-6-phosphate deacetylase: nagA (BCB4264_A4164).
  N-Acetyl-D-glucosamine 6-phosphate <=> N-Acetylmuramic acid 6-phosphate. (R)-Lactate + N-Acetyl-D-glucosamine 6-phosphate <=> N-Acetylmuramic acid 6-phosphate + H2O (R08555, EC 4.2.1.126). Catalysed by N-acetylmuramic acid 6-phosphate etherase: BCB4264_A0876.
  3-(Methylthio)propanoate <=> 1,2-Dihydroxy-5-(methylthio)pent-1-en-3-one. 1,2-Dihydroxy-5-(methylthio)pent-1-en-3-one + Oxygen <=> 3-(Methylthio)propanoate + Formate + CO (R07363, EC 1.13.11.53). Catalysed by 1,2-dihydroxy-3-keto-5-methylthiopentene dioxygenase: BCB4264_A4148.
  CDP-diacylglycerol <=> Phosphatidylglycerophosphate. CDP-diacylglycerol + sn-Glycerol 3-phosphate <=> CMP + Phosphatidylglycerophosphate (R01801, EC 2.7.8.5). Catalysed by CDP-diacylglycerol---glycerol-3-phosphate 3-phosphatidyltransferase: pgsA (BCB4264_A3880).
  Cardiolipin <=> Phosphatidylglycerol. 2 Phosphatidylglycerol <=> Cardiolipin + Glycerol (R07390, EC 2.7.8.-). Catalysed by cardiolipin synthase A/B: cls1 (BCB4264_A0662), cls2 (BCB4264_A1245), BCB4264_A1807, BCB4264_A2045, BCB4264_A5469.
  D-Glucose 6-phosphate <=> D-Glucose. ATP + D-Glucose <=> ADP + D-Glucose 6-phosphate (R00299, EC 2.7.1.2). Catalysed by glucokinase: glcK.
  D-Glucose 6-phosphate <=> D-Fructose 6-phosphate (R00771, EC 5.3.1.9). Catalysed by glucose-6-phosphate isomerase: pgi.
  D-Ornithine <=> 5-Amino-2-oxopentanoic acid. D-Ornithine + 2-Oxo acid <=> 5-Amino-2-oxopentanoic acid + D-Amino acid (R02459, EC 2.6.1.21). Catalysed by D-alanine transaminase: dat1, dat2.
  Cys-Gly <=> Glycine + L-Cysteine. Cys-Gly + H2O <=> L-Cysteine + Glycine (R00899, EC 3.4.11.1, 3.4.13.-). Catalysed by leucyl aminopeptidase: pepA (BCB4264_A5057); dipeptidase D: pepD (BCB4264_A2447).
  R-S-Cysteinylglycine <=> S-Substituted L-cysteine. R-S-Cysteinylglycine + H2O <=> S-Substituted L-cysteine + Glycine (R04951, EC 3.4.11.1, 3.4.13.-). Catalysed by leucyl aminopeptidase: pepA; dipeptidase D: pepD.
  Glutathione disulfide <=> Glutathione. Hydrogen peroxide + 2 Glutathione <=> Glutathione disulfide + 2 H2O (R00274, EC 1.11.1.9). Catalysed by glutathione peroxidase: bsaA (BCB4264_A2131).
  L-Fuculose 1-phosphate <=> Glycerone phosphate. L-Fuculose 1-phosphate <=> Glycerone phosphate + (S)-Lactaldehyde (R02262, EC 4.1.2.17). Catalysed by L-fuculose-phosphate aldolase: BCB4264_A0395.
  Nitroalkane <=> Nitrite. Ethylnitronate + Oxygen + Reduced FMN <=> Acetaldehyde + Nitrite + FMN + H2O (R00025, EC 1.13.12.16). Catalysed by nitronate monooxygenase: BCB4264_A1419.
  Peptide <=> L-Proline. Peptide + H2O <=> L-Proline + Peptide (R00135, EC 3.4.11.5). Catalysed by proline iminopeptidase: BCB4264_A2199, BCB4264_A2370, BCB4264_A4779.
